Pentose phosphate pathway in Gardnerella vaginalis
Subsystem of 2702.165 (emmamglass/bacterialvaginosis_interactions), a genome-scale metabolic model of Gardnerella vaginalis. It holds 14 reactions and 18 genes.
The model file names no subsystems; reactions are grouped by the subsystem or pathway that their identifiers have in BiGG, VMH, KEGG or MetaCyc, so a group may be only a fragment of its pathway.
The model names genes by KEGG entries, such as gva:HMPREF0424_0298. These are probably homologs, not this organism's own genes.

1. Phosphoglucomutase, EC 5.4.2.2, 5.4.2.7
   Ribose 1-phosphate <=> alpha-D-Ribose 5-phosphate  (cytosol)
   Genes: gva:HMPREF0424_0298 or stur:STURON_00823

2. Transketolase, EC 2.2.1.1
   D-Xylulose5-phosphate + alpha-D-Ribose 5-phosphate <=> Glyceraldehyde3-phosphate + Sedoheptulose7-phosphate  (cytosol)
   Genes: apv:Apar_0129 or gva:HMPREF0424_0902

3. Transaldolase, EC 2.2.1.2
   Sedoheptulose7-phosphate + Glyceraldehyde3-phosphate <=> D-fructose-6-phosphate + D-Erythrose4-phosphate  (cytosol)
   Genes: gvg:HMPREF0421_20790

4. D-Fructose 6-phosphate:D-glyceraldehyde-3-phosphate glycolaldehyde transferase, EC 2.2.1.1
   D-Xylulose5-phosphate + D-Erythrose4-phosphate <=> Glyceraldehyde3-phosphate + 6-O-phosphonato-beta-D-fructofuranose  (cytosol)
   Genes: apv:Apar_0129 or gva:HMPREF0424_0902

5. Gluconokinase, EC 2.7.1.12
   GLCN + ATP <=> ADP + H+ + 6-Phospho-D-gluconate  (cytosol)
   Genes: gvg:HMPREF0421_20297

6. Phosphogluconate Dehydrogenase (Decarboxylating), EC 1.1.1.351, 1.1.1.44
   6-Phospho-D-gluconate + NADP <=> D-Ribulose5-phosphate + NADPH + CO2  (cytosol)
   Genes: gvg:HMPREF0421_20299 or snu:SPNA45_01674 or gvg:HMPREF0421_21329

7. Erythrose-4-Phosphate Epimerase, EC 5.1.3.1
   D-Ribulose5-phosphate <=> D-Xylulose5-phosphate  (cytosol)
   Genes: gvh:HMPREF9231_0758

8. D-Xylulose 5-Phosphate D-Glyceraldehyde-3-Phosphate-Lyase (Adding Phosphate; Acetyl-Phosphate-Forming), EC 4.1.2.22, 4.1.2.9
   Phosphate + D-Xylulose5-phosphate => H2O + Glyceraldehyde3-phosphate + Acetylphosphate  (cytosol)
   Genes: gvg:HMPREF0421_20576

9. 5-phosphoribose isomerase, EC 5.3.1.6
   ribose-5-phosphate <=> D-Ribulose5-phosphate  (cytosol)
   Genes: gvh:HMPREF9231_1170

10. 6-Phosphogluconolactonase, EC 3.1.1.31
   H2O + 6-phospho-D-glucono-1-5-lactone <=> H+ + 6-Phospho-D-gluconate  (cytosol)
   Genes: gvg:HMPREF0421_21328

11. Ribokinase, EC 2.7.1.15
   ATP + D-Ribose <=> ADP + H+ + ribose-5-phosphate  (cytosol)
   Genes: gvh:HMPREF9231_0377 or phau:PH4a_17015

12. 5-phosphoribose pyrophosphorylase, EC 2.7.6.1
   ribose-5-phosphate + ATP <=> AMP + H+ + PRPP  (cytosol)
   Genes: gvh:HMPREF9231_0708 or gvh:HMPREF9231_0378

13. Deoxyribokinase, EC 2.7.1.15
   deoxyribose-5-phosphate + ADP + H+ <=> Thyminose + ATP  (cytosol)
   Genes: gvh:HMPREF9231_0377 or phau:PH4a_17015

14. 6-phosphoglucose dehydrogenase, EC 1.1.1.49
   NADP + beta-D-Glucose 6-phosphate <=> 6-phospho-D-glucono-1-5-lactone + NADPH + H+  (cytosol)
   Genes: gvg:HMPREF0421_21326